One subsystem of SRR9220682.asm1 (Gibbons-Lab/2021_microbiome_course_data), a genome-scale metabolic model of an organism or community that the file does not name: 3 reactions and 2 genes.
The model file names no subsystems; reactions are grouped by the subsystem or pathway that their identifiers have in BiGG, VMH, KEGG or MetaCyc, so a group may be only a fragment of its pathway.

- H+ [periplasm] + Indole [cytosol] → H+ [cytosol] + Indole [extracellular space]. Indole transport out via proton antiport  cytosolexternal, encoded by k141_88_63.
- ATP [cytosol] + H2O [cytosol] + Phenylethyl alcohol [cytosol] → ADP [cytosol] + H+ [cytosol] + Phenylethyl alcohol [extracellular space] + Phosphate [cytosol]. Phenylethanol extrusiont via ABC system, encoded by k141_73_16.
- H+ [periplasm] + Toluene [periplasm] → H+ [cytosol] + Toluene [extracellular space]. Toluene transport out via proton antiport  periplasmexternal, encoded by k141_88_63.

Genes: k141_88_63, k141_73_16

Subsystem: Transport, solvent extrusion